One subsystem of P1_B4 (Mvgnu/glyclact), a genome-scale metabolic model of an organism or community that the file does not name: 6 reactions and 2 genes.
The model file names no subsystems; reactions are grouped by the subsystem or pathway that their identifiers have in BiGG, VMH, KEGG or MetaCyc, so a group may be only a fragment of its pathway.

- H2O + (S)-Methylmalonate semialdehyde + Nicotinamide adenine dinucleotide <-> 2 H+ + Methylmalonate + Nicotinamide adenine dinucleotide - reduced in the cytosol. ALDH_1, no gene assigned.
- (3S)-3,6-Diaminohexanoate -> (3S,5S)-3,5-diaminohexanoate + H+ in the cytosol. DH36M, no gene assigned.
- (3S,5S)-3,5-diaminohexanoate + H2O + Nicotinamide adenine dinucleotide -> (S)-5-amino-3-oxohexanoate + Nicotinamide adenine dinucleotide - reduced + Ammonium in the cytosol. DH35O, no gene assigned.
- (S)-5-amino-3-oxohexanoate + Acetyl-CoA + 3 H+ -> L-3-aminobutyryl-CoA + Acetoacetate in the cytosol. A53C, no gene assigned.
- L-3-aminobutyryl-CoA + H+ -> Crotonyl-CoA + Ammonium in the cytosol. AB3CL, no gene assigned.
- Acetoacetate + Butanoyl-CoA -> Acetoacetyl-CoA + Butyrate (n-C4:0) in the cytosol. BUTCT2, encoded by PKLBCIOL_00265 and PKLBCIOL_00266.

Subsystem: Lysine degradation